Pathway: Acarbose and validamycin biosynthesis - Acinetobacter baumannii ZW85-1
KEGG pathway abaz00525
Organism: Acinetobacter baumannii ZW85-1 (Prokaryotes > Bacteria > other Gammaproteobacteria > Acinetobacter)
The steps and any description are KEGG's general ones. This genome's genes are matched to them by orthology.
Class: Metabolism > Biosynthesis of other secondary metabolites

## Reactions
D-Glucose 1-phosphate => dTDP-glucose. dTTP + D-Glucose 1-phosphate <=> Diphosphate + dTDP-glucose (R02328, EC 2.7.7.24). Catalysed by glucose-1-phosphate thymidylyltransferase: P795_16930, P795_2660.
dTDP-glucose => dTDP-4-oxo-6-deoxy-D-glucose. dTDP-glucose <=> dTDP-4-oxo-6-deoxy-D-glucose + H2O (R06513, EC 4.2.1.46). Catalysed by dTDP-glucose 4,6-dehydratase: P795_16940.

## Compounds on the reference map, across all species
D-Glucose 1-phosphate; dTDP-glucose; dTDP-4-amino-4,6-dideoxy-D-glucose; Acarbose; dTDP-4-oxo-6-deoxy-D-glucose; Validamycin A; 2-epi-5-epi-Valiolone; 2-epi-5-epi-Valiolone 7-phosphate; 5-epi-Valiolone 7-phosphate; 5-epi-Valiolone; 2-Keto-5-epi-valiolone; Valienone; Valienone 7-phosphate; Salbostatin; Cetoniacytone A; Validoxylamine A; alpha-D-Sedoheptulopyranose 7-phosphate; Acarbose 7IV-phosphate; 5-epi-Valiolol 7-phosphate; 1-epi-Valienol 7-phosphate; 1,7-Diphospho-1-epi-valienol; NDP-1-epi-valienol 7-phosphate; dTDP-acarviose-7-phosphate; 1-epi-Valienol 1-phosphate; NDP-1-epi-valienol; Salbostatin 6'-phosphate; Validamine 7-phosphate; Validone 7-phosphate; Validoxylamine A 7'-phosphate; 2-Amino-5-epi-valiolone; 2-Aminovalienone; Cetoniacytone B; Validamycin B; Valienol 1-phosphate; GDP-valienol; Valienol 7-phosphate

## Related pathways
Pentose phosphate pathway; Amino sugar and nucleotide sugar metabolism
